One subsystem of The Consensus Genome-Scale Metabolic Model of Yeast (hongzhonglu/digital_cell_course), a genome-scale metabolic model of Saccharomyces cerevisiae S288C: 13 reactions and 7 genes.

1. S-formylglutathione hydralase, EC 3.1.2.12
   H2O + S-formylglutathione → formate + glutathione + H+  (cytoplasm)
   Genes: YJL068C
   Note: rxnDirection curated (PR #227)

2. 2-Deoxy-D-glucose 6-phosphate phosphohydrolase, EC 3.1.3.68
   H2O + 2-deoxy-D-glucose 6-phosphate ⇌ phosphate + 2-deoxy-D-glucose  (cytoplasm)
   Genes: DOG2 or DOG1
   Note: added after new annotation (PR #142)

3. 4-nitrophenyl phosphate phosphohydrolase, EC 3.1.3.41
   H2O + 4-nitrophenyl phosphate ⇌ H+ + phosphate + 4-nitrophenol  (cytoplasm)
   Genes: PHO13
   Note: added after new annotation (PR #142)

4. Fatty aldehyde dehydrogenase HFD1 (EC 1.2.1.3)
   H2O + NAD + trans-3-Chloroallyl aldehyde ⇌ 2 H+ + NADH + trans-3-Chloroacrylic acid  (cytoplasm)
   Genes: HFD1
   Note: added after new annotation (PR #142) | model.S(942,3664) curated (PR #222) | model.S(947,3664) curated (PR #222)

5. Fatty aldehyde dehydrogenase HFD1 (EC 1.2.1.3)
   H2O + NAD + cis-3-Chloroallyl aldehyde ⇌ 2 H+ + NADH + cis-3-Chloroacrylic acid  (cytoplasm)
   Genes: HFD1
   Note: added after new annotation (PR #142) | model.S(942,3665) curated (PR #222) | model.S(947,3665) curated (PR #222)

6. Chloroacetaldehyde:NAD+ oxidoreductase, EC 1.2.1.3
   H2O + NAD + Chloroacetaldehyde ⇌ 2 H+ + NADH + Chloroacetic acid  (cytoplasm)
   Genes: HFD1
   Note: added after new annotation (PR #142) | model.S(601,3666) curated (PR #222)

7. Aldehyde:NAD+ oxidoreductase, EC 1.2.1.3
   H2O + NAD + Perillyl aldehyde ⇌ 2 H+ + NADH + Perillic acid  (cytoplasm)
   Genes: HFD1
   Note: added after new annotation (PR #142) | model.S(601,3667) curated (PR #222)

8. beta-glucosidase (methyl-alpha-D-glucoside), EC 3.2.1.21
   H2O + methyl alpha-D-glucopyranoside ⇌ D-glucose + methanol  (cytoplasm)
   Note: added after the Biolog update (PR #149); seed:rxn09978;methyl alpha-D-glucopyranoside_C Source | MetaNetX ID curated (PR #220)

9. arabinose reductase (D-arabinose)
   D-arabinose + H+ + NADPH → NADP(+) + D-arabinitol  (cytoplasm)
   Note: added after the Biolog update (PR #149); D-arabinose_C Source

10. D-arabinose 1-dehydrogenase (NADP), EC 1.1.1.117
   D-arabinose + NADP(+) → D-arabinono-1,4-lactone + H+ + NADPH  (cytoplasm)
   Genes: ARA1

11. Carboxylic ester hydrolases, EC 3.1.1.-, 3.1.1.2
   acetate + H+ + Hydroquinone → H2O + 4-hydroxyphenyl acetate  (cytoplasm)
   Note: metabolites observed in metabolomics data (PR #156)

12. 3-oxopropanoate carboxy-lyase, EC 4.1.1.-, 4.2.1.155
   H+ + 3-oxopropanoate → acetaldehyde + carbon dioxide  (cytoplasm)
   Note: metabolites observed in metabolomics data (PR #156)

13. D-ribulokinase, EC 2.7.1.47
   ATP + D-ribulose ⇌ ADP + D-ribulose 5-phosphate + H+  (cytoplasm)
   Genes: YDR109C
   Note: New rxns from databases curation (PR #304)

Genes: ARA1, YJL068C, DOG2, DOG1, PHO13, HFD1, YDR109C

Subsystem: Alternate carbon metabolism